BC (cumbof/muODE): formate to nitrite electron transfer
Organism: an organism or community that the file does not name
3 reactions and 1 gene.

1. ammonia:ferricytochrome-c oxidoreductase (rxn03978_c0), EC 1.7.2.2
   8 H+ + 6 Cytochrome c2+ + Nitrite -> 2 H2O + NH3 + 6 Cytochrome c3+  (cytosol)
   Genes: CP022412_2_3032

2. Nitrite Reductase (rxn13734_c0), EC 1.7.2.2
   2 H+ [cytosol] + Nitrite [cytosol] + 3 methymenaquinol 7 [extracellular space] -> 2 H2O [cytosol] + NH3 [cytosol] + 3 methylmenaquinone 7 [extracellular space]
   Genes: CP022412_2_3032

3. Nitrite Reductase (rxn13735_c0), EC 1.7.2.2
   2 H+ [cytosol] + Nitrite [cytosol] + 3 mql7 [extracellular space] -> 2 H2O [cytosol] + NH3 [cytosol] + 3 Menaquinone 7 [extracellular space]
   Genes: CP022412_2_3032